Carbon metabolism - Thalassospira sp. B30-1
KEGG pathway thad01200
Organism: Thalassospira sp. B30-1 (Prokaryotes > Bacteria > Alphaproteobacteria > Thalassospira)
The steps and any description are KEGG's general ones. This genome's genes are matched to them by orthology.
Only part of this genome's gene assignments is listed here.
Class: Pathway map

[Glycolysis (Embden-Meyerhof pathway), glucose => pyruvate (module M00001, complete in this genome)]
Step 1: alpha-D-Glucose => alpha-D-Glucose 6-phosphate. ATP + alpha-D-Glucose <=> ADP + alpha-D-Glucose 6-phosphate (R01786, EC 2.7.1.2). Catalysed by glucokinase: glk (IT971_05520).
Step 2: alpha-D-Glucose 6-phosphate <=> D-Fructose 6-phosphate (R13199, EC 5.3.1.9). Catalysed by glucose-6-phosphate isomerase: pgi (IT971_11390).
Step 3: D-Fructose 6-phosphate => D-Fructose 1,6-bisphosphate. Reaction R00756 or R05805.
Step 4: D-Fructose 1,6-bisphosphate <=> Glycerone phosphate + D-Glyceraldehyde 3-phosphate (R01068, EC 4.1.2.13). Catalysed by fructose-bisphosphate aldolase, class II: fbaA (IT971_10050).
Step 5: Glycerone phosphate <=> D-Glyceraldehyde 3-phosphate. Reaction R01015.
Step 6: D-Glyceraldehyde 3-phosphate <=> 3-Phospho-D-glyceroyl phosphate. D-Glyceraldehyde 3-phosphate + Orthophosphate + NAD+ <=> 3-Phospho-D-glyceroyl phosphate + NADH + H+ (R01061, EC 1.2.1.12). Catalysed by glyceraldehyde 3-phosphate dehydrogenase (phosphorylating): gap (IT971_06855).
Step 7: 3-Phospho-D-glyceroyl phosphate <=> 3-Phospho-D-glycerate. Reaction R01512.
Step 8: 3-Phospho-D-glycerate <=> 2-Phospho-D-glycerate. Reaction R01518.
Step 9: 2-Phospho-D-glycerate <=> Phosphoenolpyruvate. 2-Phospho-D-glycerate <=> Phosphoenolpyruvate + H2O (R00658, EC 4.2.1.11). Catalysed by enolase 1/2/3: eno (IT971_10960).
Step 10: Phosphoenolpyruvate => Pyruvate. ATP + Pyruvate <=> ADP + Phosphoenolpyruvate (R00200, EC 2.7.1.40). Catalysed by pyruvate kinase: pyk (IT971_07575).

[Citrate cycle, second carbon oxidation, 2-oxoglutarate => oxaloacetate (module M00011, complete in this genome)]
Step 1: 2-Oxoglutarate + Enzyme N6-(lipoyl)lysine => [Dihydrolipoyllysine-residue succinyltransferase] S-succinyldihydrolipoyllysine. Reaction R00621 then R03316 or R01700.
Step 2: [Dihydrolipoyllysine-residue succinyltransferase] S-succinyldihydrolipoyllysine => Succinyl-CoA + Enzyme N6-(dihydrolipoyl)lysine. Succinyl-CoA + Enzyme N6-(dihydrolipoyl)lysine <=> CoA + [Dihydrolipoyllysine-residue succinyltransferase] S-succinyldihydrolipoyllysine (R02570, EC 2.3.1.61). Catalysed by 2-oxoglutarate dehydrogenase E2 component (dihydrolipoamide succinyltransferase): odhB (IT971_01030).
Step 3: Enzyme N6-(dihydrolipoyl)lysine => Enzyme N6-(lipoyl)lysine. Reaction R07618.
Step 4: Succinyl-CoA <=> Succinate. ATP + Succinate + CoA <=> ADP + Orthophosphate + Succinyl-CoA (R00405, EC 6.2.1.5). Catalysed by succinyl-CoA synthetase alpha subunit: sucD (IT971_01040); succinyl-CoA synthetase beta subunit: sucC (IT971_01045).
Step 5: Succinate <=> Fumarate. Quinone + Succinate <=> Hydroquinone + Fumarate (R02164, EC 1.3.5.1). Catalysed by succinate dehydrogenase cytochrome b subunit: sdhC (IT971_19620); succinate dehydrogenase membrane anchor subunit: sdhD (IT971_19615).
Step 6: Fumarate <=> (S)-Malate. (S)-Malate <=> Fumarate + H2O (R01082, EC 4.2.1.2). Catalysed by fumarate hydratase, class II: fumC (IT971_02955).
Step 7: (S)-Malate <=> Oxaloacetate. (S)-Malate + NAD+ <=> Oxaloacetate + NADH + H+ (R00342, EC 1.1.1.37). Catalysed by malate dehydrogenase: mdh (IT971_01050).

[Pentose phosphate pathway, non-oxidative phase, fructose-6P => ribose-5P (module M00007, complete in this genome)]
Step 1: D-Fructose 6-phosphate + D-Glyceraldehyde 3-phosphate <=> D-Erythrose 4-phosphate + D-Xylulose 5-phosphate (R01067, EC 2.2.1.1). Catalysed by transketolase: tkt (IT971_06860).
Step 2: D-Erythrose 4-phosphate + D-Fructose 6-phosphate <=> Sedoheptulose 7-phosphate + D-Glyceraldehyde 3-phosphate. Sedoheptulose 7-phosphate + D-Glyceraldehyde 3-phosphate <=> D-Erythrose 4-phosphate + D-Fructose 6-phosphate (R08575, EC 2.2.1.2). Catalysed by transaldolase: fsa (IT971_01160).
Step 3: Sedoheptulose 7-phosphate + D-Glyceraldehyde 3-phosphate <=> D-Ribose 5-phosphate + D-Xylulose 5-phosphate (R01641, EC 2.2.1.1). Catalysed by transketolase: tkt.
Step 4: D-Xylulose 5-phosphate <=> D-Ribulose 5-phosphate. Reaction R01529.
Step 5: D-Ribulose 5-phosphate <=> D-Ribose 5-phosphate. D-Ribose 5-phosphate <=> D-Ribulose 5-phosphate (R01056, EC 5.3.1.6). Catalysed by ribose 5-phosphate isomerase B: rpiB (IT971_10650).

[Entner-Doudoroff pathway, glucose-6P => glyceraldehyde-3P + pyruvate (module M00008, complete in this genome)]
Step 1: beta-D-Glucose 6-phosphate => D-Glucono-1,5-lactone 6-phosphate. beta-D-Glucose 6-phosphate + NADP+ <=> D-Glucono-1,5-lactone 6-phosphate + NADPH + H+ (R02736, EC 1.1.1.363, 1.1.1.49). Catalysed by glucose-6-phosphate 1-dehydrogenase: zwf (IT971_05505).
Step 2: D-Glucono-1,5-lactone 6-phosphate => 6-Phospho-D-gluconate. D-Glucono-1,5-lactone 6-phosphate + H2O <=> 6-Phospho-D-gluconate (R02035, EC 3.1.1.31). Catalysed by 6-phosphogluconolactonase: pgl (IT971_05510).
Step 3: 6-Phospho-D-gluconate => 2-Dehydro-3-deoxy-6-phospho-D-gluconate. Reaction R02036.
Step 4: 2-Dehydro-3-deoxy-6-phospho-D-gluconate <=> D-Glyceraldehyde 3-phosphate + Pyruvate. Reaction R05605.

[Reductive pentose phosphate cycle (Calvin cycle) (module M00165, partly present)]
Step 1: CO2 + D-Ribulose 1,5-bisphosphate => 3-Phospho-D-glycerate. Reaction R00024.
Step 2: 3-Phospho-D-glycerate <=> 3-Phospho-D-glyceroyl phosphate. Reaction R01512.
Step 3: 3-Phospho-D-glyceroyl phosphate <=> D-Glyceraldehyde 3-phosphate. Reaction R01061 (gap), as in step 6 of module M00001.
Step 4: D-Glyceraldehyde 3-phosphate <=> Glycerone phosphate. Reaction R01015.
Step 5: D-Glyceraldehyde 3-phosphate + Glycerone phosphate <=> D-Fructose 1,6-bisphosphate. Reaction R01068 (fbaA), as in step 4 of module M00001.
Step 6: D-Fructose 1,6-bisphosphate => D-Fructose 6-phosphate. D-Fructose 1,6-bisphosphate + H2O <=> D-Fructose 6-phosphate + Orthophosphate (R00762, EC 3.1.3.11). Catalysed by fructose-1,6-bisphosphatase II / sedoheptulose-1,7-bisphosphatase: glpX (IT971_07795).
Step 7: D-Fructose 6-phosphate + D-Glyceraldehyde 3-phosphate <=> D-Erythrose 4-phosphate + D-Xylulose 5-phosphate. Reaction R01067 (tkt), as in step 1 of module M00007.
Step 8: D-Erythrose 4-phosphate + Glycerone phosphate => Sedoheptulose 1,7-bisphosphate. Sedoheptulose 1,7-bisphosphate <=> Glycerone phosphate + D-Erythrose 4-phosphate (R01829, EC 4.1.2.13). Catalysed by fructose-bisphosphate aldolase, class II: fbaA.
Step 9: From the product of step 7: D-Erythrose 4-phosphate + D-Fructose 6-phosphate <=> Sedoheptulose 7-phosphate + D-Glyceraldehyde 3-phosphate. Reaction R08575 (fsa), as in step 2 of module M00007.
Step 10: From the product of step 8: Sedoheptulose 1,7-bisphosphate => Sedoheptulose 7-phosphate. Sedoheptulose 1,7-bisphosphate + H2O <=> Sedoheptulose 7-phosphate + Orthophosphate (R01845, EC 3.1.3.11, 3.1.3.37). Catalysed by fructose-1,6-bisphosphatase II / sedoheptulose-1,7-bisphosphatase: glpX.
Step 11: Sedoheptulose 7-phosphate + D-Glyceraldehyde 3-phosphate <=> D-Ribose 5-phosphate + D-Xylulose 5-phosphate. Reaction R01641 (tkt), as in step 3 of module M00007.
Step 12: D-Ribose 5-phosphate <=> D-Ribulose 5-phosphate. Reaction R01056 (rpiB), as in step 5 of module M00007.
Step 13: From the product of step 11: D-Xylulose 5-phosphate <=> D-Ribulose 5-phosphate. Reaction R01529.
Step 14: D-Ribulose 5-phosphate => D-Ribulose 1,5-bisphosphate. Reaction R01523.

[Further reactions]
- Acetyl-CoA => Malonyl-CoA. ATP + Acetyl-CoA + HCO3- <=> ADP + Orthophosphate + Malonyl-CoA (R00742, EC 6.4.1.2). Catalysed by acetyl-CoA carboxylase, biotin carboxylase subunit: accC (IT971_12680); acetyl-CoA carboxylase biotin carboxyl carrier protein: accB (IT971_12675).
- Propanoyl-CoA => (S)-Methylmalonyl-CoA. ATP + Propanoyl-CoA + HCO3- <=> ADP + Orthophosphate + (S)-Methylmalonyl-CoA (R01859, EC 6.4.1.3). Catalysed by propionyl-CoA carboxylase beta subunit: IT971_06000.
- (S)-Methylmalonyl-CoA => (R)-Methylmalonyl-CoA. (R)-Methylmalonyl-CoA <=> (S)-Methylmalonyl-CoA (R02765, EC 5.1.99.1). Catalysed by methylmalonyl-CoA/ethylmalonyl-CoA epimerase: mce (IT971_11150).
- Acetoacetyl-CoA <=> Acetyl-CoA. 2 Acetyl-CoA <=> CoA + Acetoacetyl-CoA (R00238, EC 2.3.1.9). Catalysed by acetyl-CoA C-acetyltransferase: IT971_17770.
- Acetoacetyl-CoA <=> (R)-3-Hydroxybutanoyl-CoA. (R)-3-Hydroxybutanoyl-CoA + NADP+ <=> Acetoacetyl-CoA + NADPH + H+ (R01977, EC 1.1.1.36). Catalysed by acetoacetyl-CoA reductase: phbB (IT971_17765).
- Crotonoyl-CoA => (2S)-Ethylmalonyl-CoA. (2S)-Ethylmalonyl-CoA + NADP+ <=> Crotonoyl-CoA + CO2 + NADPH + H+ (R09291, EC 1.3.1.85). Catalysed by crotonyl-CoA carboxylase/reductase: ccrA (IT971_18715).
- (2S)-Ethylmalonyl-CoA <=> (2R)-Ethylmalonyl-CoA (R09979, EC 5.1.99.1). Catalysed by methylmalonyl-CoA/ethylmalonyl-CoA epimerase: mce.
- Glycine => Ammonia. Glycine + Tetrahydrofolate + NAD+ <=> 5,10-Methylenetetrahydrofolate + Ammonia + CO2 + NADH + H+ (R01221, EC 1.4.1.27). Catalysed by glycine cleavage system P protein (glycine dehydrogenase) subunit 1: gcvPA (IT971_18670); glycine cleavage system T protein (aminomethyltransferase): gcvT (IT971_18680); glycine cleavage system H protein: gcvH (IT971_18675).
- beta-D-Glucose 6-phosphate => D-Glucono-1,5-lactone 6-phosphate. beta-D-Glucose 6-phosphate + NAD+ <=> D-Glucono-1,5-lactone 6-phosphate + NADH + H+ (R10907, EC 1.1.1.363). Catalysed by glucose-6-phosphate 1-dehydrogenase: zwf.
- 10-Formyltetrahydrofolate => 5,10-Methenyltetrahydrofolate. 5,10-Methenyltetrahydrofolate + H2O <=> 10-Formyltetrahydrofolate + H+ (R01655, EC 3.5.4.9). Catalysed by methylenetetrahydrofolate dehydrogenase (NADP+) / methenyltetrahydrofolate cyclohydrolase: folD (IT971_01350).
- 5,10-Methenyltetrahydrofolate => 5,10-Methylenetetrahydrofolate. 5,10-Methylenetetrahydrofolate + NADP+ <=> 5,10-Methenyltetrahydrofolate + NADPH (R01220, EC 1.5.1.5). Catalysed by methylenetetrahydrofolate dehydrogenase (NADP+) / methenyltetrahydrofolate cyclohydrolase: folD.
- 5,10-Methylenetetrahydrofolate => 5-Methyltetrahydrofolate. 5-Methyltetrahydrofolate + NAD+ <=> 5,10-Methylenetetrahydrofolate + NADH + H+ (R07168, EC 1.5.1.54). Catalysed by methylenetetrahydrofolate reductase (NADH): metF (IT971_17000).
- Glycine + Lipoylprotein <=> [Protein]-S8-aminomethyldihydrolipoyllysine + CO2 (R03425, EC 1.4.4.2). Catalysed by glycine cleavage system P protein (glycine dehydrogenase) subunit 1: gcvPA.
- [Protein]-S8-aminomethyldihydrolipoyllysine + Tetrahydrofolate <=> Dihydrolipoylprotein + 5,10-Methylenetetrahydrofolate + Ammonia (R04125, EC 2.1.2.10). Catalysed by glycine cleavage system T protein (aminomethyltransferase): gcvT.
- O-Phospho-L-serine => L-Serine. O-Phospho-L-serine + H2O <=> L-Serine + Orthophosphate (R00582, EC 3.1.3.3). Catalysed by phosphoserine phosphatase: serB (IT971_16050).
- Citrate <=> Isocitrate (R01324, EC 4.2.1.3). Catalysed by aconitate hydratase A / 2-methylisocitrate dehydratase: acnA (IT971_18375).
- L-Serine => O-Acetyl-L-serine. L-Serine + Acetyl-CoA <=> O-Acetyl-L-serine + CoA (R00586, EC 2.3.1.30). Catalysed by serine O-acetyltransferase: cysE (IT971_12540).
- (Z)-But-2-ene-1,2,3-tricarboxylate <=> (2S,3R)-3-Hydroxybutane-1,2,3-tricarboxylate. (2S,3R)-3-Hydroxybutane-1,2,3-tricarboxylate <=> (Z)-But-2-ene-1,2,3-tricarboxylate + H2O (R04425, EC 4.2.1.99). Catalysed by aconitate hydratase A / 2-methylisocitrate dehydratase: acnA.
- (S)-Malate <=> Acetyl-CoA + Glyoxylate. (S)-Malate + CoA <=> Acetyl-CoA + H2O + Glyoxylate (R00472, EC 2.3.3.9). Catalysed by malate synthase: IT971_00860.
- Pyruvate => Acetyl-CoA. Pyruvate + CoA + NAD+ <=> Acetyl-CoA + CO2 + NADH + H+ (R00209, EC 1.2.1.104). Catalysed by pyruvate dehydrogenase E1 component subunit alpha: pdhA (IT971_10950).
- 2-Oxoglutarate => Succinyl-CoA. 2-Oxoglutarate + CoA + NAD+ <=> Succinyl-CoA + CO2 + NADH + H+ (R08549, EC 1.2.1.105). Catalysed by 2-oxoglutarate dehydrogenase E2 component (dihydrolipoamide succinyltransferase): odhB.
- alpha-D-Glucose 6-phosphate <=> beta-D-Fructose 6-phosphate (R02740, EC 5.3.1.9). Catalysed by glucose-6-phosphate isomerase: pgi.
- L-Serine => Ammonia + Pyruvate. L-Serine <=> Pyruvate + Ammonia (R00220, EC 4.3.1.19). Catalysed by threonine dehydratase: IT971_08660.
- Formate => CO2. Formate + NAD+ <=> H+ + CO2 + NADH (R00519, EC 1.17.1.9). Catalysed by formate dehydrogenase major subunit: fdhF (IT971_14140); formate dehydrogenase iron-sulfur subunit: IT971_14145.
- Formaldehyde => Formate. S-Formylglutathione + H2O <=> Formate + Glutathione (R00527, EC 3.1.2.12). Catalysed by S-formylglutathione hydrolase: fghA (IT971_19405).
- Formaldehyde => Formate. Formaldehyde + NAD+ + H2O <=> Formate + NADH + H+ (R00604, EC 1.2.1.46). Catalysed by glutathione-independent formaldehyde dehydrogenase: fdhA (IT971_13650).
- Formaldehyde => Formate. S-(Hydroxymethyl)glutathione + NAD+ <=> S-Formylglutathione + NADH + H+ (R06983, EC 1.1.1.284). Catalysed by S-(hydroxymethyl)glutathione dehydrogenase / alcohol dehydrogenase: IT971_19400.

[Modules complete in this genome]
- Cysteine biosynthesis, serine => cysteine (M00021)
- Citrate cycle, first carbon oxidation, oxaloacetate => 2-oxoglutarate (M00010)
- Citrate cycle, second carbon oxidation, 2-oxoglutarate => oxaloacetate (M00011)
- Glycolysis, core module involving three-carbon compounds (M00002)
- Glycolysis (Embden-Meyerhof pathway), glucose => pyruvate (M00001)
- Pentose phosphate pathway, non-oxidative phase, fructose-6P => ribose-5P (M00007)
- Entner-Doudoroff pathway, glucose-6P => glyceraldehyde-3P + pyruvate (M00008)
